SRR9206507.asm1 (Gibbons-Lab/2021_microbiome_course_data): Riboflavin metabolism
Organism: an organism or community that the file does not name
3 reactions and 4 genes.
The model file names no subsystems; reactions are grouped by the subsystem or pathway that their identifiers have in BiGG, VMH, KEGG or MetaCyc, so a group may be only a fragment of its pathway.

1. Acid phosphatase (FMN) (ACP1_FMN), EC 3.1.3.102, 3.1.3.2
   FMN C17H19N4O9P + H2O -> Phosphate + Riboflavin C17H20N4O6  (cytosol)
   Genes: k141_12_9 or k141_18_7

2. GTP cyclohydrolase II (GTPCII)
   GTP + 3 H2O -> 2 5 Diamino 6 hydroxy 4 5 phosphoribosylamino pyrimidine + Formate + 2 H+ + Diphosphate  (cytosol)
   Genes: k141_51_7

3. Diaminohydroxyphosphoribosylaminopyrimidine deaminase (DHPPDA)
   2 5 Diamino 6 hydroxy 4 5 phosphoribosylamino pyrimidine + H2O + H+ -> 5-Amino-6-(5'-phosphoribosylamino)uracil + Ammonium  (cytosol)
   Genes: k141_74_101